A KEGG organism pathway
Organism: Oryx dammah (scimitar-horned oryx) (Eukaryotes > Animals > Mammals > Artiodactyla)
Projected from a reference pathway through KEGG orthologs, so not all of it need apply to this organism.

[Reaction sequence 1]
1) Glycerone phosphate <=> D-Glyceraldehyde 3-phosphate. D-Glyceraldehyde 3-phosphate <=> Glycerone phosphate (R01015, EC 5.3.1.1). Catalysed by triosephosphate isomerase (TIM): TPI1 (120858740).
2) D-Glyceraldehyde 3-phosphate <=> 3-Phospho-D-glyceroyl phosphate. D-Glyceraldehyde 3-phosphate + Orthophosphate + NAD+ <=> 3-Phospho-D-glyceroyl phosphate + NADH + H+ (R01061, EC 1.2.1.12). Catalysed by glyceraldehyde 3-phosphate dehydrogenase (phosphorylating): GAPDH (120858719), 120861532.
3) 3-Phospho-D-glyceroyl phosphate <=> 3-Phospho-D-glycerate. ATP + 3-Phospho-D-glycerate <=> ADP + 3-Phospho-D-glyceroyl phosphate (R01512, EC 2.7.2.3). Catalysed by phosphoglycerate kinase: PGK2 (120870029), 120879694, PGK1 (120881935).
4) 3-Phospho-D-glycerate <=> 2-Phospho-D-glycerate. 2-Phospho-D-glycerate <=> 3-Phospho-D-glycerate (R01518, EC 5.4.2.11). Catalysed by 2,3-bisphosphoglycerate-dependent phosphoglycerate mutase: PGAM2 (120867909), PGAM1 (120873837), 120874473.
5) 2-Phospho-D-glycerate <=> Phosphoenolpyruvate. 2-Phospho-D-glycerate <=> Phosphoenolpyruvate + H2O (R00658, EC 4.2.1.11). Catalysed by enolase 1/2/3: 120857526, ENO2 (120858743), 120859211, ENO3 (120866117); enolase 4: ENO4 (120873853).
6) Phosphoenolpyruvate => Pyruvate. ATP + Pyruvate <=> ADP + Phosphoenolpyruvate (R00200, EC 2.7.1.40). Catalysed by pyruvate kinase: PKM (120853506), 120860842; pyruvate kinase isozymes R/L: PKLR (120855736).

[Reaction sequence 2]
1) Ammonia => Carbamoyl phosphate. 2 ATP + Ammonia + CO2 + H2O <=> 2 ADP + Orthophosphate + Carbamoyl phosphate (R00149, EC 6.3.4.16). Catalysed by carbamoyl-phosphate synthase (ammonia): CPS1 (120854532).
2) Carbamoyl phosphate + L-Ornithine => L-Citrulline. Carbamoyl phosphate + L-Ornithine <=> Orthophosphate + L-Citrulline (R01398, EC 2.1.3.3). Catalysed by ornithine carbamoyltransferase: OTC (120882333).
3) L-Citrulline + L-Aspartate => N-(L-Arginino)succinate. ATP + L-Citrulline + L-Aspartate <=> AMP + Diphosphate + N-(L-Arginino)succinate (R01954, EC 6.3.4.5). Catalysed by argininosuccinate synthase: ASS1 (120852097).
4) N-(L-Arginino)succinate => L-Arginine + Fumarate. N-(L-Arginino)succinate <=> Fumarate + L-Arginine (R01086, EC 4.3.2.1). Catalysed by argininosuccinate lyase: ASL (120877962).
5) L-Arginine => L-Ornithine + Urea. L-Arginine + H2O <=> L-Ornithine + Urea (R00551, EC 3.5.3.1). Catalysed by arginase: ARG2 (120852787), ARG1 (120863018).

[Reaction sequence 3]
1) D-Fructose 6-phosphate + D-Glyceraldehyde 3-phosphate <=> D-Erythrose 4-phosphate + D-Xylulose 5-phosphate (R01067, EC 2.2.1.1). Catalysed by transketolase: 120861656, 120862263, TKT (120868388), TKTL1 (120881810).
2) D-Erythrose 4-phosphate + D-Fructose 6-phosphate <=> Sedoheptulose 7-phosphate + D-Glyceraldehyde 3-phosphate. Sedoheptulose 7-phosphate + D-Glyceraldehyde 3-phosphate <=> D-Erythrose 4-phosphate + D-Fructose 6-phosphate (R08575, EC 2.2.1.2). Catalysed by transaldolase: TALDO1 (120874212).
3) Sedoheptulose 7-phosphate + D-Glyceraldehyde 3-phosphate <=> D-Ribose 5-phosphate + D-Xylulose 5-phosphate (R01641, EC 2.2.1.1). Catalysed by transketolase: 120861656, 120862263, TKT, TKTL1.
4) D-Xylulose 5-phosphate <=> D-Ribulose 5-phosphate. D-Ribulose 5-phosphate <=> D-Xylulose 5-phosphate (R01529, EC 5.1.3.1). Catalysed by ribulose-phosphate 3-epimerase: RPE (120854540).
5) D-Ribulose 5-phosphate <=> D-Ribose 5-phosphate. D-Ribose 5-phosphate <=> D-Ribulose 5-phosphate (R01056, EC 5.3.1.6). Catalysed by ribose 5-phosphate isomerase A: RPIA (120851472).

[Reaction sequence 4]
1) Oxaloacetate + Acetyl-CoA => Citrate. Citrate + CoA <=> Acetyl-CoA + H2O + Oxaloacetate (R00351, EC 2.3.3.1). Catalysed by citrate synthase: CS (120857447).
2) Citrate => Isocitrate. Citrate <=> cis-Aconitate + H2O (R01325, EC 4.2.1.3). Catalysed by aconitate hydratase: ACO2 (120857593), ACO1 (120861493). Then: Isocitrate <=> cis-Aconitate + H2O (R01900, EC 4.2.1.3). Catalysed by aconitate hydratase: ACO2, ACO1. Alternatively: Citrate <=> Isocitrate (R01324, EC 4.2.1.3). Catalysed by aconitate hydratase: ACO2, ACO1.
3) Isocitrate => 2-Oxoglutarate. Isocitrate + NADP+ <=> Oxalosuccinate + NADPH + H+ (R01899, EC 1.1.1.42). Catalysed by isocitrate dehydrogenase: IDH1 (120854551), IDH2 (120875603). Then: Oxalosuccinate <=> 2-Oxoglutarate + CO2 (R00268, EC 1.1.1.42). Catalysed by isocitrate dehydrogenase: IDH1, IDH2. Alternatively: Isocitrate + NADP+ <=> 2-Oxoglutarate + CO2 + NADPH + H+ (R00267, EC 1.1.1.42). Catalysed by isocitrate dehydrogenase: IDH1, IDH2. Alternatively: Isocitrate + NAD+ <=> 2-Oxoglutarate + CO2 + NADH + H+ (R00709, EC 1.1.1.41). Catalysed by isocitrate dehydrogenase (NAD+): IDH3B (120868869), IDH3A (120875509), IDH3G (120881827).

[Reaction sequence 5]
1) 3-Phospho-D-glycerate <=> 3-Phosphonooxypyruvate. 3-Phospho-D-glycerate + NAD+ <=> 3-Phosphonooxypyruvate + NADH + H+ (R01513, EC 1.1.1.95). Catalysed by D-3-phosphoglycerate dehydrogenase / 2-oxoglutarate reductase: PHGDH (120855997).
2) 3-Phosphonooxypyruvate <=> O-Phospho-L-serine. O-Phospho-L-serine + 2-Oxoglutarate <=> 3-Phosphonooxypyruvate + L-Glutamate (R04173, EC 2.6.1.52). Catalysed by phosphoserine aminotransferase: PSAT1 (120876192).
3) O-Phospho-L-serine => L-Serine. O-Phospho-L-serine + H2O <=> L-Serine + Orthophosphate (R00582, EC 3.1.3.3). Catalysed by phosphoserine phosphatase: PSPH (120877881).

[Reaction sequence 6]
1) L-Glutamate => L-Glutamyl 5-phosphate. ATP + L-Glutamate <=> ADP + L-Glutamyl 5-phosphate (R00239, EC 2.7.2.11). Catalysed by delta-1-pyrroline-5-carboxylate synthetase: ALDH18A1 (120873733).
2) L-Glutamyl 5-phosphate => L-Glutamate 5-semialdehyde. L-Glutamate 5-semialdehyde + Orthophosphate + NADP+ <=> L-Glutamyl 5-phosphate + NADPH + H+ (R03313, EC 1.2.1.41). Catalysed by delta-1-pyrroline-5-carboxylate synthetase: ALDH18A1.
3) L-Glutamate 5-semialdehyde => (S)-1-Pyrroline-5-carboxylate. L-Glutamate 5-semialdehyde <=> (S)-1-Pyrroline-5-carboxylate + H2O (R03314). Non-enzymatic.
4) (S)-1-Pyrroline-5-carboxylate => L-Proline. L-Proline + NADP+ <=> (S)-1-Pyrroline-5-carboxylate + NADPH + H+ (R01251, EC 1.5.1.2). Catalysed by pyrroline-5-carboxylate reductase: PYCR1 (120866875), PYCR3 (120878770), PYCR2 (120880342).

[Reaction sequence 7]
1) L-Serine + L-Homocysteine => L-Cystathionine. L-Serine + L-Homocysteine <=> L-Cystathionine + H2O (R01290, EC 4.2.1.22). Catalysed by cystathionine beta-synthase: CBS (120883117).
2) L-Cystathionine => L-Cysteine. L-Cystathionine + H2O <=> L-Cysteine + Ammonia + 2-Oxobutanoate (R01001, EC 4.4.1.1). Catalysed by cystathionine gamma-lyase: CTH (120857004).

[Further reactions]
* 3-Methyl-2-oxobutanoic acid <=> L-Valine. L-Valine + 2-Oxoglutarate <=> 3-Methyl-2-oxobutanoic acid + L-Glutamate (R01214, EC 2.6.1.42). Catalysed by branched-chain amino acid aminotransferase: BCAT1 (120858491), BCAT2 (120872166).
* (S)-3-Methyl-2-oxopentanoic acid <=> L-Isoleucine. L-Isoleucine + 2-Oxoglutarate <=> (S)-3-Methyl-2-oxopentanoic acid + L-Glutamate (R02199, EC 2.6.1.42). Catalysed by branched-chain amino acid aminotransferase: BCAT1, BCAT2.
* L-Glutamate => N-Acetyl-L-glutamate. Acetyl-CoA + L-Glutamate <=> CoA + N-Acetyl-L-glutamate (R00259, EC 2.3.1.1). Catalysed by N-acetylglutamate synthase: NAGS (120867046).
* L-Threonine => 2-Oxobutanoate. L-Threonine <=> 2-Oxobutanoate + Ammonia (R00996, EC 4.3.1.19). Catalysed by L-serine/L-threonine ammonia-lyase: SDS (120871601), SDSL (120871611).
* L-Methionine => S-Adenosyl-L-methionine. Orthophosphate + Diphosphate + S-Adenosyl-L-methionine <=> ATP + L-Methionine + H2O (R00177, EC 2.5.1.6). Catalysed by S-adenosylmethionine synthetase: MAT2A (120851494), MAT2B (120863329), MAT1A (120865351).
* N-Acetylornithine => L-Ornithine. N-Acetylornithine + H2O <=> Acetate + L-Ornithine (R00669, EC 3.5.1.14). Catalysed by aminoacylase: ACY1 (120868339).
* D-Fructose 6-phosphate <=> D-Fructose 1,6-bisphosphate. ATP + D-Fructose 6-phosphate <=> ADP + D-Fructose 1,6-bisphosphate (R00756, EC 2.7.1.11). Catalysed by 6-phosphofructokinase 1: PFKL (120856433), 120858140, 120861312, PFKP (120869458).
* D-Fructose 1,6-bisphosphate <=> D-Glyceraldehyde 3-phosphate. D-Fructose 1,6-bisphosphate <=> Glycerone phosphate + D-Glyceraldehyde 3-phosphate (R01068, EC 4.1.2.13). Catalysed by fructose-bisphosphate aldolase, class I: ALDOB (120863997), ALDOC (120866294), ALDOA (120876953).
* Phenylpyruvate => L-Phenylalanine. L-Phenylalanine + 2-Oxoglutarate <=> Phenylpyruvate + L-Glutamate (R00694, EC 2.6.1.1). Catalysed by aspartate aminotransferase, cytoplasmic: GOT1L1 (120865654), GOT1 (120873518); aspartate aminotransferase, mitochondrial: GOT2 (120873110).
* 3-(4-Hydroxyphenyl)pyruvate => L-Tyrosine. L-Tyrosine + 2-Oxoglutarate <=> 3-(4-Hydroxyphenyl)pyruvate + L-Glutamate (R00734, EC 2.6.1.1). Catalysed by aspartate aminotransferase, cytoplasmic: GOT1L1, GOT1; aspartate aminotransferase, mitochondrial: GOT2.
* D-Ribose 5-phosphate => 5-Phospho-alpha-D-ribose 1-diphosphate. ATP + D-Ribose 5-phosphate <=> AMP + 5-Phospho-alpha-D-ribose 1-diphosphate (R01049, EC 2.7.6.1). Catalysed by ribose-phosphate pyrophosphokinase: PRPS1L1 (120878276), PRPS1 (120881369), PRPS2 (120882453).
* Pyruvate => Oxaloacetate. ATP + Pyruvate + HCO3- <=> ADP + Orthophosphate + Oxaloacetate (R00344, EC 6.4.1.1). Catalysed by pyruvate carboxylase: PC (120874757).
* L-Aspartate <=> Oxaloacetate. L-Aspartate + 2-Oxoglutarate <=> Oxaloacetate + L-Glutamate (R00355, EC 2.6.1.1). Catalysed by aspartate aminotransferase, cytoplasmic: GOT1L1, GOT1; aspartate aminotransferase, mitochondrial: GOT2.
* L-Aspartate => L-Asparagine. ATP + L-Aspartate + L-Glutamine + H2O <=> AMP + Diphosphate + L-Asparagine + L-Glutamate (R00578, EC 6.3.5.4). Catalysed by asparagine synthase (glutamine-hydrolysing): ASNS (120877983).
* L-Glutamate => L-Glutamine. ATP + L-Glutamate + Ammonia <=> ADP + Orthophosphate + L-Glutamine (R00253, EC 6.3.1.2). Catalysed by glutamine synthetase: 120865484, GLUL (120880488).
* L-Threonine <=> Glycine. L-Threonine <=> Glycine + Acetaldehyde (R00751, EC 4.1.2.48). Catalysed by threonine aldolase: 120866818.
* Glycine <=> L-Serine. 5,10-Methylenetetrahydrofolate + Glycine + H2O <=> Tetrahydrofolate + L-Serine (R00945, EC 2.1.2.1). Catalysed by glycine hydroxymethyltransferase: SHMT2 (120857482), SHMT1 (120867397).
* L-Serine => Pyruvate. L-Serine <=> Pyruvate + Ammonia (R00220, EC 4.3.1.17, 4.3.1.19). Catalysed by L-serine/L-threonine ammonia-lyase: SDS, SDSL.
* 2-Oxoglutarate <=> L-Glutamate. L-Alanine + 2-Oxoglutarate <=> Pyruvate + L-Glutamate (R00258, EC 2.6.1.2). Catalysed by alanine transaminase: GPT2 (120872917), GPT (120878716).
* (S)-1-Pyrroline-5-carboxylate => L-Proline. L-Proline + NAD+ <=> (S)-1-Pyrroline-5-carboxylate + NADH + H+ (R01248, EC 1.5.1.2). Catalysed by pyrroline-5-carboxylate reductase: PYCR1, PYCR3, PYCR2.
* L-Phenylalanine => L-Tyrosine. Tetrahydrobiopterin + L-Phenylalanine + Oxygen <=> Dihydrobiopterin + L-Tyrosine + H2O (R01795, EC 1.14.16.1). Catalysed by phenylalanine-4-hydroxylase: PAH (120858658).
* L-Leucine <=> 4-Methyl-2-oxopentanoate. L-Leucine + 2-Oxoglutarate <=> 4-Methyl-2-oxopentanoate + L-Glutamate (R01090, EC 2.6.1.42). Catalysed by branched-chain amino acid aminotransferase: BCAT1, BCAT2.

The pathway described above: Biosynthesis of amino acids - Oryx dammah (scimitar-horned oryx)
KEGG pathway oda01230
Class: Pathway map

[Modules complete in this genome]
* Serine biosynthesis, glycerate-3P => serine (M00020)
* Urea cycle (M00029)
* Cysteine biosynthesis, homocysteine + serine => cysteine (M00338)
* Citrate cycle, first carbon oxidation, oxaloacetate => 2-oxoglutarate (M00010)
* Glycolysis, core module involving three-carbon compounds (M00002)
* PRPP biosynthesis, ribose-5P => PRPP (M00005)
* Pentose phosphate pathway, non-oxidative phase, fructose-6P => ribose-5P (M00007)
* Proline biosynthesis, glutamate => proline (M00015)
* Arginine biosynthesis, ornithine => arginine (M00844)
